One subsystem of reconC (resendislab/Modeling_Heterogeneity_Cancer_Metabolism_MICOM), a genome-scale metabolic model of Homo sapiens: 9 reactions and 4 genes.

1. carbamoyl-phosphate synthase (glutamine-hydrolysing), EC 6.3.5.5
   H2O + 2 ATP(4-) + hydrogencarbonate + L-glutamine → 2 ADP(3-) + 2 H+ + phosphate + L-glutamate(1-) + carbamoyl phosphate(2-)  (cytoplasm)
   Genes: CAD [HGNC:1424]

2. aspartate carbamoyltransferase (reversible), EC 2.1.3.2
   L-aspartate(1-) + carbamoyl phosphate(2-) ⇌ H+ + phosphate + N-carbamoyl-L-aspartate(2-)  (cytoplasm)
   Genes: CAD [HGNC:1424]
   Evidence: PMID 2565865, 8619816

3. dihydroorotase, EC 3.5.2.3
   H2O + (S)-dihydroorotate ⇌ H+ + N-carbamoyl-L-aspartate(2-)  (cytoplasm)
   Genes: CAD [HGNC:1424]
   Evidence: PMID 2565865, 8619816

4. orotidine-5-phosphate decarboxylase, EC 4.1.1.23
   H+ + orotidine 5'-phosphate(3-) → CO2 + UMP(2-)  (cytoplasm)
   Genes: UMPS [HGNC:12563]
   Evidence: PMID 3279416, 6574608, 6893554, 9042911

5. orotate phosphoribosyltransferase, EC 2.4.2.10
   diphosphate(3-) + orotidine 5'-phosphate(3-) ⇌ 5-O-phosphonato-alpha-D-ribofuranosyl diphosphate(5-) + orotate  (cytoplasm)
   Genes: UMPS [HGNC:12563]
   Evidence: PMID 3279416, 6574608, 6893554, 9042911

6. RE0452, EC 2.7.4.9
   dATP(4-) + dTMP(2-) ⇌ dADP(3-) + dTDP(3-)  (mitochondrion)
   Evidence: PMID 8024690

7. RE0453, EC 2.7.4.6
   dATP(4-) + dTDP(3-) ⇌ dADP(3-) + dTTP(4-)  (cytoplasm)
   Evidence: PMID 3026468

8. dTMP kinase in mitochondria, EC 2.7.4.12, 2.7.4.13, 2.7.4.9
   ATP(4-) + dTMP(2-) → ADP(3-) + dTDP(3-)  (mitochondrion)
   Genes: DTYMK [HGNC:3061]
   Evidence: PMID 17403938

9. dihydoorotic acid dehydrogenase (quinone10), EC 1.3.3.1
   coenzyme Q10 [mitochondrion] + (S)-dihydroorotate [cytoplasm] → ubiquinol-10 [mitochondrion] + orotate [cytoplasm]
   Genes: DHODH [HGNC:2867]
   Evidence: PMID 10727948, 9693067
   Note: _06-15-05 - EC 1.3.3.1 IT based on Bader et al, 1998, Prot. Expr. Purif,., 13,414-422 (I guess it is ubiquinone but i am not sure ) (needs FMN as cofactor) v(enzyme is located in inner-membrane of mitochondria, reaction take place in cytosol (Fig. 8 Rawls et al PMID: 10727948 )

Subsystem: Pyrimidine synthesis